One subsystem of SR (SysBioChalmers/EnzymeConstrained_humanModels), a genome-scale metabolic model of Homo sapiens: 24 reactions and 28 genes.

1. HMR_0712, EC 1.1.1.42
   isocitrate + NADP+ => AKG + CO2 + NADPH  (peroxisome)
   Genes: IDH1
   Evidence: PMID 15173171, 10521434

2. HMR_3992, EC 1.6.2.2
   2 ferricytochrome B5 + NADH <=> 2 ferrocytochrome B5 + H+ + NAD+  (cytosol)
   Genes: CYB5R4 or CYB5R3 or CYB5R1 or CYB5R5
   Evidence: PMID 2500149, 6841358, 7294831, 8143727

3. HMR_4267, EC 2.7.7.1
   ATP + H+ + nicotinamide D-ribonucleotide => NAD+ + PPi  (mitochondria)
   Genes: NMNAT1

4. HMR_4269, EC 2.7.1.23
   ATP + NAD+ => ADP + H+ + NADP+  (cytosol)
   Genes: NADK or NADK2
   Evidence: PMID 11594753

5. HMR_4270, EC 3.1.3.2
   H2O + NADP+ => NAD+ + Pi  (cytosol)
   Genes: ACP3 or ACP1 or PXYLP1 or ACP6

6. HMR_4276, EC 2.7.7.1
   ATP + H+ + nicotinate ribonucleotide <=> deamido-NAD + PPi  (nucleus)
   Genes: NMNAT1

7. HMR_4278, EC 6.3.5.1
   ATP + deamido-NAD + NH3 => AMP + NAD+ + PPi  (nucleus)
   Genes: NADSYN1

8. HMR_7623, EC 2.4.2.31
   [protein]-L-arginine + NAD+ => [protein]-omega-N-(ADP-D-ribosyl)-L-arginine + H+ + nicotinamide  (cytosol)
   Genes: SIRT6

9. HMR_4262, EC 2.4.2.12
   nicotinamide D-ribonucleotide + PPi <=> H+ + nicotinamide + PRPP  (cytosol)
   Genes: NAMPT
   Evidence: PMID 12555668, 1443581, 14612543, 4344987, 6176238

10. HMR_7676, EC 2.1.1.1
   nicotinamide + SAM => 1-methylnicotinamide + SAH  (cytosol)
   Genes: NNMT

11. HMR_8791, EC 2.4.2.1
   H+ + nicotinamide + ribose-1-phosphate <=> nicotinamide ribonucleoside + Pi  (cytosol)
   Genes: PNP

12. HMR_4265, EC 2.7.1.22
   ATP + nicotinamide ribonucleoside => ADP + H+ + nicotinamide D-ribonucleotide  (cytosol)
   Genes: NMRK1

13. HMR_4264, EC 3.1.3.5
   H2O + nicotinamide D-ribonucleotide => nicotinamide ribonucleoside + Pi  (cytosol)
   Genes: ACP3 or NT5C2 or NT5C3A or NT5C or NT5E or NT5C3B or NT5M

14. Nicotinamide-Nucleotide Adenylyltransferase, EC 2.7.4.6
   ATP + H+ + nicotinamide D-ribonucleotide => NAD+ + PPi  (cytosol)
   Genes: NMNAT3

15. HMR_4254, EC 2.4.2.11
   H+ + nicotinate + PRPP <=> nicotinate ribonucleotide + PPi  (cytosol)
   Genes: NAPRT
   Evidence: PMID 17604275

16. HMR_4252, EC 3.1.3.5
   H2O + nicotinate ribonucleotide => nicotinate D-ribonucleoside + Pi  (cytosol)
   Genes: ACP3 or NT5C2 or NT5C3A or NT5C or NT5E or NT5C3B or RBAK or NT5M
   Evidence: PMID 11690631, 17405878, 6284244, 7999131

17. HMR_4253
   ATP + nicotinate D-ribonucleoside => ADP + H+ + nicotinate ribonucleotide  (cytosol)
   Genes: NMRK1

18. HMR_4257, EC 2.7.7.1, 2.7.7.18
   ATP + H+ + nicotinate ribonucleotide <=> deamido-NAD + PPi  (cytosol)
   Genes: NMNAT1

19. HMR_4255, EC 3.6.1.22, 3.6.1.9
   deamido-NAD + H2O => AMP + 2 H+ + nicotinate ribonucleotide  (cytosol)
   Genes: ENPP1
   Evidence: PMID 11579996, 11946484

20. HMR_4260, EC 6.3.5.1
   ATP + deamido-NAD + glutamine + H2O => AMP + glutamate + H+ + NAD+ + PPi  (cytosol)
   Genes: NADSYN1
   Evidence: PMID 11947665, 12547821, 2107886

21. HMR_4261, EC 6.3.5.1
   ATP + deamido-NAD + NH3 => AMP + NAD+ + PPi  (cytosol)
   Genes: NADSYN1

22. HMR_4662, EC 2.4.2.1
   nicotinate D-ribonucleoside + Pi => H+ + nicotinate + ribose-1-phosphate  (cytosol)
   Genes: PNP
   Evidence: PMID 2301, 37803

23. HMR_7625, EC 2.4.2.31
   [protein]-L-arginine + H2O + NAD+ => [protein] + H+ + N(omega)-(ADP-D-ribosyl)-L-arginine + nicotinamide  (cytosol)
   Genes: SIRT6

24. HMR_8790, EC 2.7.7.1
   ATP + H+ + nicotinamide D-ribonucleotide => NAD+ + PPi  (nucleus)
   Genes: NMNAT1

Genes: IDH1, CYB5R4, CYB5R3, CYB5R1, CYB5R5, ACP3, NT5C2, NT5C3A, NT5C, NT5E, NT5C3B, RBAK, NT5M, NMRK1, NAPRT, ENPP1, NMNAT1, NADSYN1, NAMPT, NADK, NADK2, ACP1, PXYLP1, ACP6, PNP, SIRT6, NNMT, NMNAT3

Subsystem: Nicotinate and nicotinamide metabolism